AGORA2 Staphylococcus aureus subsp aureus 21189: Thiamine metabolism
Organism: Staphylococcus aureus subsp aureus 21189
9 reactions and 9 genes.

1. tRNA uracil 4-sulfurtransferase (THII)
   Adenylyl-[ThiS protein] + S-sulfanylcysteine-[IscS protein] + Nicotinamide adenine dinucleotide phosphate - reduced <=> AMP + HS-[IscS protein] + Nicotinamide adenine dinucleotide phosphate + Thiocarboxy-[ThiS protein]  (cytosol)
   Genes: 904725.3.1709_21.peg

2. thiazole phosphate synthesis (THZPSN)
   ATP + L-cysteine + 1-deoxy-D-xylulose 5-phosphate + L-tyrosine => 4-Hydroxy-benzyl alcohol + 4-Methyl-5-(2-phosphoethyl)-thiazole + L-alanine + AMP + Carbon dioxide + Water + proton + Diphosphate  (cytosol)
   Genes: unknown gene and SA21189_RS11420 and unknown genes
   MetaNetX MNXR69971

3. thiamine-phosphate diphosphorylase (TMPPP), EC 2.5.1.3
   2-Methyl-4-amino-5-hydroxymethylpyrimidine diphosphate + 4-Methyl-5-(2-phosphoethyl)-thiazole + proton => Diphosphate + Thiamin monophosphate  (cytosol)
   Genes: SA21189_RS16380
   MetaNetX MNXR55960

4. Thiamine-phosphate diphosphorylase (TMPPP_1)
   2-Methyl-4-amino-5-hydroxymethylpyrimidine diphosphate + 4-Methyl-5-[2-(phosphonooxy)ethyl]-1,3-thiazole-2-carboxylate + 2 proton <=> Carbon dioxide + Diphosphate + Thiamin monophosphate  (cytosol)
   Genes: 904725.3.2467_5.peg

5. Thiamin Pyrophosphokinase (Ec 2.7.6.2) (TMDPK)
   ATP + Thiamin => AMP + proton + Thiamine diphosphate  (cytosol)
   Genes: SA21189_RS15145
   KEGG R00619; MetaNetX MNXR104886

6. thiaminase (TMN), EC 3.5.99.2
   Water + Thiamin => 4-Amino-5-hydroxymethyl-2-methylpyrimidine + 4-Methyl-5-(2-hydroxyethyl)-thiazole + proton  (cytosol)
   Genes: SA21189_RS16395
   MetaNetX MNXR5106

7. hydroxymethylpyrimidine kinase (ATP) (HMPK1), EC 2.7.1.49
   4-Amino-5-hydroxymethyl-2-methylpyrimidine + ATP => 4-Amino-2-methyl-5-phosphomethylpyrimidine + ADP + proton  (cytosol)
   Genes: SA21189_RS16390
   MetaNetX MNXR2985

8. phosphomethylpyrimidine kinase (PMPK), EC 2.7.4.7
   4-Amino-2-methyl-5-phosphomethylpyrimidine + ATP => 2-Methyl-4-amino-5-hydroxymethylpyrimidine diphosphate + ADP  (cytosol)
   Genes: 904725.3.2469_18.peg
   MetaNetX MNXR69768

9. hydroxyethylthiazole kinase (HETZK), EC 2.7.1.50
   4-Methyl-5-(2-hydroxyethyl)-thiazole + ATP => 4-Methyl-5-(2-phosphoethyl)-thiazole + ADP + proton  (cytosol)
   Genes: SA21189_RS16385
   MetaNetX MNXR2946